Transport [c, ce] in Saccharomyces cerevisiae S288C
Subsystem of The Consensus Genome-Scale Metabolic Model of Yeast (vttresearch/Comp2GPR), a genome-scale metabolic model of Saccharomyces cerevisiae S288C. It holds 36 reactions and 11 genes.

- ergosterol [cell envelope] <=> ergosterol [cytoplasm]. ergosterol transport, encoded by PDR11 or AUS1. PMID 17434796.
- fecosterol [cell envelope] <=> fecosterol [cytoplasm]. fecosterol transport, encoded by PDR11 or AUS1. PMID 17434796.
- (1->3)-beta-D-glucan [cell envelope] <=> (1->3)-beta-D-glucan [cytoplasm]. (1->3)-beta-D-glucan transport, no gene assigned.
- choline [cell envelope] <=> choline [cytoplasm]. choline transport, encoded by HNM1 or PNS1.
- zymosterol [cell envelope] <=> zymosterol [cytoplasm]. zymosterol transport, encoded by PDR11 or AUS1.
- ATP [cytoplasm] <=> ATP [cell envelope]. ATP transport, cytoplasm-cell envelope, no gene assigned.
- ADP [cytoplasm] <=> ADP [cell envelope]. ADP transport, cytoplasm-cell envelope, no gene assigned.
- H+ [cytoplasm] <=> H+ [cell envelope]. H+ transport, cytoplasm-cell envelope, no gene assigned.
- H2O [cytoplasm] <=> H2O [cell envelope]. H2O transport, cytoplasm-cell envelope, encoded by AQY2 or YLL053C or AQY1.
- phosphate [cytoplasm] <=> phosphate [cell envelope]. phosphate transport, cytoplasm-cell envelope, encoded by PHO87 or PHO90 or PHO84.
- sn-glycero-3-phosphocholine [cell envelope] <=> sn-glycero-3-phosphocholine [cytoplasm]. sn-glycero-3-phosphocholine transport, cell envelope-cytoplasm, encoded by GIT1.
- 1-(sn-glycero-3-phospho)-1D-myo-inositol [cell envelope] <=> 1-(sn-glycero-3-phospho)-1D-myo-inositol [cytoplasm]. 1-(sn-glycero-3-phospho)-1D-myo-inositol transport, cell envelope-cytoplasm, encoded by GIT1.
- palmitate [cell envelope] <=> palmitate [cytoplasm]. palmitate transport, cell envelope-cytoplasm, no gene assigned.
- palmitoleate [cell envelope] <=> palmitoleate [cytoplasm]. palmitoleate transport, cell envelope-cytoplasm, no gene assigned.
- stearate [cell envelope] <=> stearate [cytoplasm]. stearate transport, cell envelope-cytoplasm, no gene assigned.
- oleate [cell envelope] <=> oleate [cytoplasm]. oleate transport, cell envelope-cytoplasm, no gene assigned.
- icosanoyl-CoA [cell envelope] <=> icosanoyl-CoA [cytoplasm]. icosanoyl-CoA transport, cell envelope-cytoplasm, no gene assigned.
- docosanoyl-CoA [cell envelope] <=> docosanoyl-CoA [cytoplasm]. docosanoyl-CoA transport, cell envelope-cytoplasm, no gene assigned.
- tetracosanoyl-CoA [cell envelope] <=> tetracosanoyl-CoA [cytoplasm]. tetracosanoyl-CoA transport, cell envelope-cytoplasm, no gene assigned.
- hexacosanoyl-CoA [cell envelope] <=> hexacosanoyl-CoA [cytoplasm]. hexacosanoyl-CoA transport, cell envelope-cytoplasm, no gene assigned.
- 1-phosphatidyl-1D-myo-inositol 4,5-bisphosphate (1-16:0, 2-16:1) [cell envelope] <=> 1-phosphatidyl-1D-myo-inositol 4,5-bisphosphate (1-16:0, 2-16:1) [cytoplasm]. 1-phosphatidyl-1D-myo-inositol 4,5-bisphosphate (1-16:0, 2-16:1) transport, cell envelope-cytoplasm, no gene assigned.
- 1-phosphatidyl-1D-myo-inositol 4,5-bisphosphate (1-16:1, 2-16:1) [cell envelope] <=> 1-phosphatidyl-1D-myo-inositol 4,5-bisphosphate (1-16:1, 2-16:1) [cytoplasm]. 1-phosphatidyl-1D-myo-inositol 4,5-bisphosphate (1-16:1, 2-16:1) transport, cell envelope-cytoplasm, no gene assigned.
- 1-phosphatidyl-1D-myo-inositol 4,5-bisphosphate (1-18:0, 2-16:1) [cell envelope] <=> 1-phosphatidyl-1D-myo-inositol 4,5-bisphosphate (1-18:0, 2-16:1) [cytoplasm]. 1-phosphatidyl-1D-myo-inositol 4,5-bisphosphate (1-18:0, 2-16:1) transport, cell envelope-cytoplasm, no gene assigned.
- 1-phosphatidyl-1D-myo-inositol 4,5-bisphosphate (1-18:1, 2-16:1) [cell envelope] <=> 1-phosphatidyl-1D-myo-inositol 4,5-bisphosphate (1-18:1, 2-16:1) [cytoplasm]. 1-phosphatidyl-1D-myo-inositol 4,5-bisphosphate (1-18:1, 2-16:1) transport, cell envelope-cytoplasm, no gene assigned.
- 1-phosphatidyl-1D-myo-inositol 4,5-bisphosphate (1-16:0, 2-18:1) [cell envelope] <=> 1-phosphatidyl-1D-myo-inositol 4,5-bisphosphate (1-16:0, 2-18:1) [cytoplasm]. 1-phosphatidyl-1D-myo-inositol 4,5-bisphosphate (1-16:0, 2-18:1) transport, cell envelope-cytoplasm, no gene assigned.
- 1-phosphatidyl-1D-myo-inositol 4,5-bisphosphate (1-16:1, 2-18:1) [cell envelope] <=> 1-phosphatidyl-1D-myo-inositol 4,5-bisphosphate (1-16:1, 2-18:1) [cytoplasm]. 1-phosphatidyl-1D-myo-inositol 4,5-bisphosphate (1-16:1, 2-18:1) transport, cell envelope-cytoplasm, no gene assigned.
- 1-phosphatidyl-1D-myo-inositol 4,5-bisphosphate (1-18:0, 2-18:1) [cell envelope] <=> 1-phosphatidyl-1D-myo-inositol 4,5-bisphosphate (1-18:0, 2-18:1) [cytoplasm]. 1-phosphatidyl-1D-myo-inositol 4,5-bisphosphate (1-18:0, 2-18:1) transport, cell envelope-cytoplasm, no gene assigned.
- 1-phosphatidyl-1D-myo-inositol 4,5-bisphosphate (1-18:1, 2-18:1) [cell envelope] <=> 1-phosphatidyl-1D-myo-inositol 4,5-bisphosphate (1-18:1, 2-18:1) [cytoplasm]. 1-phosphatidyl-1D-myo-inositol 4,5-bisphosphate (1-18:1, 2-18:1) transport, cell envelope-cytoplasm, no gene assigned.
- 1-phosphatidyl-1D-myo-inositol 4-phosphate (1-16:0, 2-16:1) [cell envelope] <=> 1-phosphatidyl-1D-myo-inositol 4-phosphate (1-16:0, 2-16:1) [cytoplasm]. 1-phosphatidyl-1D-myo-inositol 4-phosphate (1-16:0, 2-16:1) transport, cell envelope-cytoplasm, no gene assigned.
- 1-phosphatidyl-1D-myo-inositol 4-phosphate (1-16:1, 2-16:1) [cell envelope] <=> 1-phosphatidyl-1D-myo-inositol 4-phosphate (1-16:1, 2-16:1) [cytoplasm]. 1-phosphatidyl-1D-myo-inositol 4-phosphate (1-16:1, 2-16:1) transport, cell envelope-cytoplasm, no gene assigned.
- 1-phosphatidyl-1D-myo-inositol 4-phosphate (1-18:0, 2-16:1) [cell envelope] <=> 1-phosphatidyl-1D-myo-inositol 4-phosphate (1-18:0, 2-16:1) [cytoplasm]. 1-phosphatidyl-1D-myo-inositol 4-phosphate (1-18:0, 2-16:1) transport, cell envelope-cytoplasm, no gene assigned.
- 1-phosphatidyl-1D-myo-inositol 4-phosphate (1-18:1, 2-16:1) [cell envelope] <=> 1-phosphatidyl-1D-myo-inositol 4-phosphate (1-18:1, 2-16:1) [cytoplasm]. 1-phosphatidyl-1D-myo-inositol 4-phosphate (1-18:1, 2-16:1) transport, cell envelope-cytoplasm, no gene assigned.
- 1-phosphatidyl-1D-myo-inositol 4-phosphate (1-16:0, 2-18:1) [cell envelope] <=> 1-phosphatidyl-1D-myo-inositol 4-phosphate (1-16:0, 2-18:1) [cytoplasm]. 1-phosphatidyl-1D-myo-inositol 4-phosphate (1-16:0, 2-18:1) transport, cell envelope-cytoplasm, no gene assigned.
- 1-phosphatidyl-1D-myo-inositol 4-phosphate (1-16:1, 2-18:1) [cell envelope] <=> 1-phosphatidyl-1D-myo-inositol 4-phosphate (1-16:1, 2-18:1) [cytoplasm]. 1-phosphatidyl-1D-myo-inositol 4-phosphate (1-16:1, 2-18:1) transport, cell envelope-cytoplasm, no gene assigned.
- 1-phosphatidyl-1D-myo-inositol 4-phosphate (1-18:0, 2-18:1) [cell envelope] <=> 1-phosphatidyl-1D-myo-inositol 4-phosphate (1-18:0, 2-18:1) [cytoplasm]. 1-phosphatidyl-1D-myo-inositol 4-phosphate (1-18:0, 2-18:1) transport, cell envelope-cytoplasm, no gene assigned.
- 1-phosphatidyl-1D-myo-inositol 4-phosphate (1-18:1, 2-18:1) [cell envelope] <=> 1-phosphatidyl-1D-myo-inositol 4-phosphate (1-18:1, 2-18:1) [cytoplasm]. 1-phosphatidyl-1D-myo-inositol 4-phosphate (1-18:1, 2-18:1) transport, cell envelope-cytoplasm, no gene assigned.

Genes: PDR11, AUS1, HNM1, PNS1, AQY2, YLL053C, AQY1, PHO87, PHO90, PHO84, GIT1